Cardiolipin Biosynthesis CL(i-13:0/i-24:0/a-13:0/i-20:0) (SMP0060534, PW061484)

Organism: Homo sapiens
Category: Disease

Summary
Cardiolipin (CL) is an important component of the inner mitochondrial membrane where it constitutes about 20% of the total lipid composition. It is essential for the optimal function of numerous enzymes that are involved in mitochondrial energy metabolism. (Wikipedia) Cardiolipin biosynthesis occurs mainly in the mitochondria, but there also exists an alternative synthesis route for CDP-diacylglycerol that takes place in the endoplasmic reticulum. This second route may supplement this pathway. All membrane-localized enzymes are coloured dark green in the image. First, dihydroxyacetone phosphate (or glycerone phosphate) from glycolysis is used by the cytosolic enzyme glycerol-3-phosphate dehydrogenase [NAD(+)] to synthesize sn-glycerol 3-phosphate. Second, the mitochondrial outer membrane enzyme glycerol-3-phosphate acyltransferase esterifies an acyl-group to the sn-1 position of sn-glycerol 3-phosphate to form 1-acyl-sn-glycerol 3-phosphate (lysophosphatidic acid or LPA). Third, the enzyme 1-acyl-sn-glycerol-3-phosphate acyltransferase converts LPA into phosphatidic acid (PA or 1,2-diacyl-sn-glycerol 3-phosphate) by esterifying an acyl-group to the sn-2 position of the glycerol backbone. PA is then transferred to the inner mitochondrial membrane to continue cardiolipin synthesis. Fourth, magnesium-dependent phosphatidate cytidylyltransferase catalyzes the conversion of PA into CDP-diacylglycerol. Fifth, CDP-diacylglycerol--glycerol-3-phosphate 3-phosphatidyltransferase synthesizes phosphatidylglycerophosphate (PGP). Sixth, phosphatidylglycerophosphatase and protein-tyrosine phosphatase dephosphorylates PGP to form phosphatidylglycerol (PG). Last, cardiolipin synthase catalyzes the synthesis of cardiolipin by transferring a phosphatidyl group from a second CDP-diacylglycerol to PG. It requires a divalent metal cation cofactor. Newly synthesized cardiolipins undergo remodeling, a process carried out by the enzyme tafazzin. A mutated tafazzin gene disrupts this post-synthetic remodeling and causes Barth syndrome (BTHS), an X-linked human disease (PMID: 16973164). BTHS patients seem to lack acyl specificity and consequently, many potential cardiolipin species can exist (PMID: 16226238).

Steps
1. NADH + Dihydroxyacetone phosphate + Hydrogen Ion => NAD + Glycerol 3-phosphate; catalysed by Glycerol-3-phosphate dehydrogenase [NAD(+)], cytoplasmic (GPD1)
2. Isotridecanoyl-CoA + Glycerol 3-phosphate => Coenzyme A + LPA(i-13:0/0:0); catalysed by Glycerol-3-phosphate acyltransferase 1, mitochondrial (GPAM)
3. Isotetracosanoyl-CoA + LPA(i-13:0/0:0) => Coenzyme A + PA(i-13:0/i-24:0); catalysed by 1-acyl-sn-glycerol-3-phosphate acyltransferase epsilon (AGPAT5)
4. Cytidine triphosphate + PA(i-13:0/i-24:0) => CDP-DG(i-13:0/i-24:0) + Pyrophosphate; catalysed by Phosphatidate cytidylyltransferase 2 (CDS2); EC 2.7.7.41
5. CDP-DG(i-13:0/i-24:0) + Glycerol 3-phosphate => Cytidine monophosphate + PGP(i-13:0/i-24:0); catalysed by CDP-diacylglycerol--glycerol-3-phosphate 3-phosphatidyltransferase, mitochondrial (PGS1); EC 2.7.8.5
6. Water + PGP(i-13:0/i-24:0) => PG(i-13:0/i-24:0) + Phosphate; catalysed by Phosphatidylglycerophosphatase and protein-tyrosine phosphatase 1 (PTPMT1)
7. CDP-DG(a-13:0/i-20:0) + PG(i-13:0/i-24:0) => Cytidine monophosphate + CL(i-13:0/i-24:0/a-13:0/i-20:0); catalysed by Cardiolipin synthase (CRLS1)

Linked pathways
Glycolysis via Dihydroxyacetone phosphate

Proteins
Phosphatidate cytidylyltransferase 2 (CDS2, O95674); Cardiolipin synthase (CRLS1, Q9UJA2); CDP-diacylglycerol--glycerol-3-phosphate 3-phosphatidyltransferase, mitochondrial (PGS1, Q32NB8); Glycerol-3-phosphate acyltransferase 1, mitochondrial (GPAM, Q9HCL2); Glycerol-3-phosphate dehydrogenase [NAD(+)], cytoplasmic (GPD1, P21695); Phosphatidylglycerophosphatase and protein-tyrosine phosphatase 1 (PTPMT1, Q8WUK0); 1-acyl-sn-glycerol-3-phosphate acyltransferase epsilon (AGPAT5, Q9NUQ2)

Metabolites
CDP-DG(a-13:0/i-20:0); CDP-DG(i-13:0/i-24:0); CL(i-13:0/i-24:0/a-13:0/i-20:0); Coenzyme A; Cytidine monophosphate; Cytidine triphosphate; Dihydroxyacetone phosphate; Glycerol 3-phosphate; Hydrogen Ion; Isotetracosanoyl-CoA; Isotridecanoyl-CoA; LPA(i-13:0/0:0); NAD; NADH; PA(i-13:0/i-24:0); PG(i-13:0/i-24:0); PGP(i-13:0/i-24:0); Phosphate; Pyrophosphate; Water

References
PMID 16678169, PMID 21173190, PMID 22409430, PMID 18238778, PMID 16460752, PMID 24549054, PMID 7772607, PMID 14702039, PMID 17974005